Clostridium_pasteurianum_BC1_SEED_model (Waschina/gapseqEval): Geraniol degradation
Organism: Clostridium pasteurianum BC1
3 reactions and 1 gene.
The model file names no subsystems; reactions are grouped by the subsystem or pathway that their identifiers have in BiGG, VMH, KEGG or MetaCyc, so a group may be only a fragment of its pathway.

reaction | equation | compartment | EC | gene rule | PMID
rxn07875 | H2O + NAD + Geranial <-> NADH + 2 H+ + Geranic acid | cytosol_0 | 1.2.1.-, 1.2.1.86 | fig|86416.3.peg.4715 | -
rxn07876 | H2O + NAD + (R)-(+)-Citronellal <-> NADH + 2 H+ + Citronellate | cytosol_0 | 1.2.1.- | fig|86416.3.peg.4715 | -
rxn07885 | H2O + NAD + (S)-(-)-Citronellal <-> NADH + 2 H+ + Citronellate | cytosol_0 | 1.2.1.- | fig|86416.3.peg.4715 | -